Exchange/demand reaction in Clostridium hathewayi DSM 13479
Subsystem of AGORA 1.03 Clostridium hathewayi DSM 13479, a genome-scale metabolic model of Clostridium hathewayi DSM 13479. It holds 161 reactions and 114 genes.

reaction | equation | compartment | EC | gene rule | PMID
DM_atp_c_: Demand for ATP, Cytosolic | ATP + H2O → ADP + H+ + phosphate | cytosol | - | g.26553.CDS.5871 | -
dreplication: DNA replication | → DNA replication | cytosol | - | unknown genes and (g.26553.CDS.1839 or g.26553.CDS.4770) and g.26553.CDS.2945 and g.26553.CDS.3741 and (g.26553.CDS.1726 or g.26553.CDS.2559) and g.26553.CDS.3876 and g.26553.CDS.1645 and (g.26553.CDS.4171 or g.26553.CDS.3353) and g.26553.CDS.1136 and (g.26553.CDS.4286 or g.26553.CDS.6275 or g.26553.CDS.2951 or g.26553.CDS.4934 or g.26553.CDS.4601 or g.26553.CDS.500) and g.26553.CDS.522 and unknown gene and g.26553.CDS.4690 and unknown gene and g.26553.CDS.5758 and (g.26553.CDS.1647 or g.26553.CDS.4588 or g.26553.CDS.4877) and (g.26553.CDS.1719 or g.26553.CDS.4822 or g.26553.CDS.5482 or g.26553.CDS.182) and g.26553.CDS.1380 and g.26553.CDS.45 and (g.26553.CDS.2836 or g.26553.CDS.6075) and (g.26553.CDS.5932 or g.26553.CDS.5406 or g.26553.CDS.5420 or g.26553.CDS.5244) and unknown gene | -
pbiosynthesis: Protein biosynthesis | → Protein biosynthesis | cytosol | - | g.26553.CDS.219 and g.26553.CDS.1527 and g.26553.CDS.1276 and unknown gene and g.26553.CDS.3373 and unknown genes and (g.26553.CDS.2862 or g.26553.CDS.4570) and (g.26553.CDS.1579 or g.26553.CDS.3628) and unknown gene and g.26553.CDS.1666 and g.26553.CDS.2814 and g.26553.CDS.3346 and g.26553.CDS.5605 and g.26553.CDS.867 and g.26553.CDS.1723 and g.26553.CDS.3528 and g.26553.CDS.4913 and g.26553.CDS.1753 and unknown gene and (g.26553.CDS.6122 or g.26553.CDS.5700) and (g.26553.CDS.6065 or g.26553.CDS.3571) and unknown gene and g.26553.CDS.4596 and g.26553.CDS.1787 and g.26553.CDS.5460 and g.26553.CDS.3735 and g.26553.CDS.322 and g.26553.CDS.6118 and g.26553.CDS.5379 and unknown gene and g.26553.CDS.2166 and (g.26553.CDS.6212 or g.26553.CDS.5501) and unknown gene and g.26553.CDS.4606 and g.26553.CDS.1919 and g.26553.CDS.6142 and g.26553.CDS.1439 and g.26553.CDS.1953 and g.26553.CDS.2770 and unknown gene and g.26553.CDS.5033 and g.26553.CDS.1534 and g.26553.CDS.3879 and unknown gene and g.26553.CDS.1036 and g.26553.CDS.1616 and g.26553.CDS.1342 and g.26553.CDS.3512 and g.26553.CDS.6247 and unknown gene and g.26553.CDS.1359 and unknown gene and g.26553.CDS.1775 and g.26553.CDS.1011 and g.26553.CDS.1152 and g.26553.CDS.1502 and g.26553.CDS.1376 and g.26553.CDS.1821 and g.26553.CDS.2826 and g.26553.CDS.1013 and g.26553.CDS.1708 and g.26553.CDS.5387 and g.26553.CDS.1514 and g.26553.CDS.1961 and g.26553.CDS.1661 and g.26553.CDS.774 and g.26553.CDS.3158 and unknown genes and g.26553.CDS.821 and g.26553.CDS.1287 and unknown gene and g.26553.CDS.1836 and g.26553.CDS.1273 and (g.26553.CDS.4952 or g.26553.CDS.2529) and unknown gene | -
rtranscription: RNA transcription | → RNA transcription | cytosol | - | g.26553.CDS.4255 and g.26553.CDS.1858 and g.26553.CDS.973 and g.26553.CDS.1157 and unknown gene and (g.26553.CDS.2652 or g.26553.CDS.5589 or g.26553.CDS.4026) and g.26553.CDS.1682 and g.26553.CDS.1407 and unknown genes and g.26553.CDS.5488 and g.26553.CDS.1577 | -
Boundary reactions, cytosol, leaves the system: 5-Methylthio-D-ribose; Hydroquinone; L-homocysteine.
Boundary reactions, cytosol, both ways: 4,5-dihydroxy-2,3-pentanedione; Produced biomass; Peptidoglycan polymer (n-1 subunits).
Boundary reactions, extracellular space, both ways: 1,2-Diacyl-sn-glycerol (dioctadecanoyl, n-C18:0); (S)-propane-1,2-diol; meso-2,6-Diaminoheptanedioate; 3-methyl-2-oxopentanoate; L-cysteate(1-); acetate; acetaldehyde; N-acetyl-D-glucosamine; Adenosylcobalamin; L-alanine; L-alanyl-L-aspartate; L-alanyl-L-glutamine; L-alanyl-L-glutamate; L-alanylglycine; L-alanyl-L-histidine; L-alanyl-L-leucine; L-alanyl-L-threonine; AMP; L-arabinose; Arabinotriose; Arbutin; Arsenobetaine; L-asparagine; L-aspartate(1-); Biotin; butanesulfonate; calcium(2+); Cob(I)alamin; Cob(II)alamin; Cadmium; cellobiose; L-cysteinylglycine; Choline; N,N-diacetylchitobiose; Chloride; carbon dioxide; Co2+; chromate; Cu2+; L-cysteine; Deoxycytidine; Dextrin; 2-deoxy-D-ribose; etha; ethanesulfonate; ethanol; Fe2+; Fe3+; Ferrichrome; Folate; Formate; D-Fructose; Fumarate; D-Galactose; galactitol; D-Glucosamine; glycolaldehyde; D-glucose; L-glutamine; L-glutamate(1-); Glycine; Glycyl-L-asparagine; Glycyl-L-aspartate; glycine betaine; Glycerol; Glycerol 3-phosphate; Gly-Cys; Glycyl-L-glutamine; Glycyl-L-glutamate; Glycylleucine; Glycyl-L-methionine; Glycylphenylalanine; Glycylproline; Glycyl-L-tyrosine; Guanine; proton; Hydrogen; Water; hexanesulfonate; Hg2+; L-histidine; Hypoxanthine; L-isoleucine; Isethionic acid; potassium; Lactose; L-leucine; L-lysinium(1+); Maltose; Maltohexaose; maltotriose; D-Mannose; mannotriose (beta-1,4); Melibiose; D-Methionine; L-methionine; L-methionyl-L-alanine; L-methionine-R-sulfoxide; L-Methionine Sulfoxide; magnesium; Mn2+; D-Mannitol; 3-(n-Morpholino)Propanesulfonic Acid; Menaquinone 7; methanesulfonate; Sodium; Nicotinate; Ammonium; O2; octadecanoate (n-C18:0); Ornithine; Lead; L-phenylalanine; Protoheme; hydrogenphosphate; propionate; Diphosphate; L-proline; Putrescine; Pyridoxamine; Pyridoxal; Pyridoxine; Ubiquinone-8; Raffinose; D-ribose; Riboflavin; L-Rhamnose; Salicin; D-glucitol; L-Sorbitol (iMM904); L-serine; Siroheme; sulfate; Spermidine; starch, structure 1 (1,6-{7[1,4-Glc], 4[1,4-Glc]}); starch, structure 2 (1,6-{2[1,4-Glc], [1,4-Glc]}); Stachyose; Succinate; Sucrose; sulfoacetate; Taurine; Thiamin; L-threonine; trimethylamine; Trehalose; L-tyrosine; uracil; L-valine; Xanthine; aldehydo-D-xylose.
Boundary reactions, extracellular space, both ways: Zinc.